Genome-scale metabolic model for hepatocytes, iHepatocytes2322 (SysBioChalmers/EnzymeConstrained_humanModels): Beta oxidation of phytanic acid (peroxisomal)
Organism: an organism or community that the file does not name
24 reactions and 18 genes.

1. HMR_3480, EC 6.2.1.24
   AMP + phytanoyl-CoA + PPi ⇌ ATP + CoA + phytanic acid  (cytosol)
   Genes: SLC27A2

2. HMR 3478
   phytanic acid [cytosol] → phytanic acid [compartment p]

3. HMR_3482, EC 6.2.1.24
   AMP + phytanoyl-CoA + PPi ⇌ ATP + CoA + phytanic acid  (compartment p)
   Genes: SLC27A2

4. HMR_3481
   phytanoyl-CoA [cytosol] ⇌ phytanoyl-CoA [compartment p]

5. HMR_3484, EC 1.14.11.18
   AKG + O2 + phytanoyl-CoA → 2-hydroxyphytanoyl-CoA + CO2 + succinate  (compartment p)
   Genes: PHYH

6. HMR_3486, EC 4.1.-.-
   2-hydroxyphytanoyl-CoA → 2(S)-pristanal + formyl-CoA  (compartment p)
   Genes: HACL1

7. HMR_3488, EC 1.14.11.18
   2(S)-pristanal + H2O + NAD+ → (2R,6S,10S)-pristanate + H+ + NADH  (compartment p)
   Genes: PHYH

8. HMR_3489, EC 6.2.1.3
   (2R,6S,10S)-pristanate + ATP + CoA ⇌ (2S)-pristanoyl-CoA + AMP + PPi  (compartment p)
   Genes: ACSL4 or ACOT2 or ACSL3 or ACSBG2 or SLC27A2 or ACSL1 or ACSL6 or ACOT4 or ACSL5

9. Alpha-Methylacyl Coenzyme A Racemase, EC 5.1.99.4
   (2R)-pristanoyl-CoA ⇌ (2S)-pristanoyl-CoA  (compartment p)
   Genes: AMACR

10. HMR_3498, EC 1.3.3.6
   (2S)-pristanoyl-CoA + O2 → H2O2 + trans-2,3-dehydropristanoyl-CoA  (compartment p)
   Genes: ACOX3 or ACOX1

11. HMR_3501, EC 4.2.1.17
   H2O + trans-2,3-dehydropristanoyl-CoA → 3-hydroxypristanoyl-CoA  (compartment p)
   Genes: EHHADH

12. HMR_3503, EC 1.1.1.35, 1.1.1.211
   3-hydroxypristanoyl-CoA + NAD+ → 3-ketopristanoyl-CoA + H+ + NADH  (compartment p)
   Genes: EHHADH or HSD17B4

13. 4, 8, 12-Trimethyltridecanoyl Coenzyme A:Propanoyl Coenzyme A C2-4, 8, 12-Trimethyltridecanoyltransferase, EC 2.3.1.154
   3-ketopristanoyl-CoA + CoA → 4,8,12-trimethyltridecanoyl-CoA + propanoyl-CoA  (compartment p)
   Genes: ACAA1 or MYO5B

14. HMR_3506, EC 1.3.3.6
   4,8,12-trimethyltridecanoyl-CoA + O2 → (4R,8R,12R)-trimethyl-(2E)-tridecenoyl-CoA + H2O2  (compartment p)
   Genes: ACOX3 or ACOX1

15. HMR_3508, EC 4.2.1.17
   (4R,8R,12R)-trimethyl-(2E)-tridecenoyl-CoA + H2O → 3(R)-hydroxy-(4R,8R,12R)-trimethyl-tridecanoyl-CoA  (compartment p)
   Genes: EHHADH

16. HMR_3509, EC 1.1.1.35, 1.1.1.211
   3(R)-hydroxy-(4R,8R,12R)-trimethyl-tridecanoyl-CoA + NAD+ → 3-oxo-(4R,8R,12R)-trimethyl-tridecanoyl-CoA + H+ + NADH  (compartment p)
   Genes: EHHADH or HSD17B4

17. HMR_3510, EC 2.3.1.16
   3-oxo-(4R,8R,12R)-trimethyl-tridecanoyl-CoA + CoA → (2R,6R,10R)-trimethyl-hendecanoyl-CoA + acetyl-CoA  (compartment p)
   Genes: ACAA1 or MYO5B

18. HMR_3511, EC 5.1.99.4
   (2R,6R,10R)-trimethyl-hendecanoyl-CoA → (2S,6R,10R)-trimethyl-hendecanoyl-CoA  (compartment p)
   Genes: AMACR

19. HMR_3512, EC 1.3.3.6
   (2S,6R,10R)-trimethyl-hendecanoyl-CoA + O2 → (2S,6R,10R)-trimethyl-(2E)-hendecenoyl-CoA + H2O2  (compartment p)
   Genes: ACOX3 or ACOX1

20. HMR_3513, EC 4.2.1.17
   (2S,6R,10R)-trimethyl-(2E)-hendecenoyl-CoA + H2O → 3(R)-hydroxy-(2S,6R,10)-trimethyl-hendecanoyl-CoA  (compartment p)
   Genes: EHHADH

21. HMR_3514, EC 1.1.1.35, 1.1.1.211
   3(R)-hydroxy-(2S,6R,10)-trimethyl-hendecanoyl-CoA + NAD+ → 3-oxo-(2S,6R,10R)-trimethyl-hendecanoyl-CoA + H+ + NADH  (compartment p)
   Genes: EHHADH or HSD17B4

22. HMR_3515, EC 2.3.1.154
   3-oxo-(2S,6R,10R)-trimethyl-hendecanoyl-CoA + CoA → 4(R),8-dimethyl-nonanoyl-CoA + propanoyl-CoA  (compartment p)
   Genes: ACAA1 or MYO5B

23. HMR_3517
   4(R),8-dimethyl-nonanoyl-CoA [cytosol] ⇌ 4(R),8-dimethyl-nonanoyl-CoA [compartment p]

24. HMR_3493, EC 6.2.1.-
   (2R)-pristanoyl-CoA + AMP + PPi ⇌ ATP + CoA + pristanic acid  (compartment p)
   Genes: SLC27A2